AGORA2 Escherichia coli DEC2D: Biotin metabolism
Organism: Escherichia coli DEC2D
17 reactions and 11 genes.

reaction | equation | compartment | EC | gene rule | PMID
8-amino-7-oxononanoate synthase | L-alanine + H+ + Pimeloyl-CoA ⇌ 8-Amino-7-oxononanoate + CO2 + CoA | cytosol | 2.3.1.47 | - | -
adenosylmethionine-8-amino-7-oxononanoate transaminase | 8-Amino-7-oxononanoate + S-Adenosyl-L-methionine ⇌ S-Adenosyl-4-methylthio-2-oxobutanoate + 7,8-Diaminononanoate | cytosol | 2.6.1.62 | 868141.3.1025.peg | -
dethiobiotin synthase | ATP + CO2 + 7,8-Diaminononanoate → ADP + Dethiobiotin + 3 H+ + phosphate | cytosol | 6.3.3.3 | 868141.3.1029.peg or 868141.3.1888.peg | -
Biotin synthase | S-Adenosyl-L-methionine + Dethiobiotin + Sulfur → Biotin + 5-Deoxyadenosine + H+ + L-methionine | cytosol | 2.8.1.6 | 868141.3.1026.peg | -
Biotin-amide amidohydrolase | Biotin amide + H2O ⇌ Biotin + Ammonium | cytosol | - | BE94_RS01860 or WP_001314333.1 | -
biotin-carboxyl-carrier-protein:carbon-dioxide ligase (ADP-forming) | Holocarboxylase (biotin covalent bound to Lys residue of apoC) + ATP + Bicarbonate → ADP + Carboxybiotin-carboxyl-carrier protein + H+ + phosphate | cytosol | - | (BE94_RS01755 and BE94_RS05590 and BE94_RS05595 and unknown gene) or WP_000815561.1 | -
Biotinidase (Biotin) | Biocytin + H2O → Biotin + L-lysine | cytosol | 3.5.1.12 | WP_001314333.1 or BE94_RS01860 | -
Malonyl-CoA methyltransferase BioC | S-Adenosyl-L-methionine + Malonyl-CoA → S-Adenosyl-L-homocysteine + Malonyl-CoA methyl ester | cytosol | 2.1.1.197 | - | -
Malonyl-CoA condensation catalyzed by FabH | H+ + Malonyl-[acyl-carrier protein] + Malonyl-CoA methyl ester → 3-ketoglutaryl-ACP methyl ester + CO2 + CoA | cytosol | - | - | -
3-ketoacyl-ACP-reductase (FabG) | 3-ketoglutaryl-ACP methyl ester + H+ + NADPH → 3-hydroxyglutaryl-ACP methyl ester + NADP+ | cytosol | - | - | -
3-hydroxyacyl-ACP-dehydratase (FabZ) | 3-hydroxyglutaryl-ACP methyl ester → Enoylglutaryl-ACP methyl ester + H2O | cytosol | - | - | -
Enoyl-ACP-reductase (FabI) | Enoylglutaryl-ACP methyl ester + H+ + NADPH → Glutaryl-ACP methyl ester + NADP+ | cytosol | - | - | -
Glutaryl-ACP condensation catalyzed by FabB or FabF | Glutaryl-ACP methyl ester + H+ + Malonyl-[acyl-carrier protein] → 3-ketopimeloyl-ACP methyl ester + acyl carrier protein + CO2 | cytosol | - | - | -
3-ketoacyl-ACP-reductase (FabG) | 3-ketopimeloyl-ACP methyl ester + H+ + NADPH → 3-hydroxypimeloyl-ACP methyl ester + NADP+ | cytosol | - | - | -
3-hydroxyacyl-ACP-dehydratase (FabZ) | 3-hydroxypimeloyl-ACP methyl ester → Enoylpimeloyl-ACP methyl ester + H2O | cytosol | - | - | -
Enoyl-ACP-reductase (FabI) | Enoylpimeloyl-ACP methyl ester + H+ + NADPH → NADP+ + Pimeloyl-ACP methyl ester | cytosol | - | - | -
Cleavage of ester from pimeloyl-ACP methyl ester (BioH) | H2O + Pimeloyl-ACP methyl ester → H+ + methanol + Pimeloyl-ACP | cytosol | 3.1.1.85 | 868141.3.4050_4.peg | -

Genes: 868141.3.1025.peg, BE94_RS01860, WP_001314333.1, BE94_RS01755, BE94_RS05590, BE94_RS05595, WP_000815561.1, 868141.3.1026.peg, 868141.3.1029.peg, 868141.3.1888.peg, 868141.3.4050_4.peg